One subsystem of KBase model GCF_001572725.1, a genome-scale metabolic model of Serratia rubidaea: 11 reactions and 24 genes.
The model file names no subsystems; reactions are grouped by the subsystem or pathway that their identifiers have in BiGG, VMH, KEGG or MetaCyc, so a group may be only a fragment of its pathway.

reaction | equation | compartment | EC | gene rule | PMID
(R)-Glycerate:NAD+ oxidoreductase | NAD + Glycerate ⇌ NADH + H+ + Tartronate semialdehyde | cytosol | 1.1.1.60 | AXX16_RS21490 | -
hydroxypyruvate aldose-ketose-isomerase | Hydroxypyruvate ⇌ Tartronate semialdehyde | cytosol | 5.3.1.22 | AXX16_RS18150 and AXX16_RS13895 | -
(R)-Glycerate:NADP+ oxidoreductase | NADP + Glycerate ⇌ NADPH + H+ + Tartronate semialdehyde | cytosol | 1.1.1.60 | AXX16_RS21490 | -
isocitrate glyoxylate-lyase (succinate-forming) | Isocitrate ⇌ Succinate + Glyoxalate | cytosol | 4.1.3.1 | AXX16_RS04540 | -
aldehyde dehydrogenase (glyoxylate, NAD) | H2O + NAD + Glyoxalate ⇌ NADH + 2 H+ + Oxalate | cytosol | - | AXX16_RS06975 and AXX16_RS16535 and AXX16_RS06360 and AXX16_RS18740 | -
4-hydroxy-2-oxoglutarate glyoxylate-lyase (pyruvate-forming) | 4-Hydroxy-2-oxoglutarate ⇌ Pyruvate + Glyoxalate | cytosol | 4.1.3.16, 4.1.3.42 | AXX16_RS05145 and AXX16_RS12970 and AXX16_RS04550 | -
hydrogen-peroxide:hydrogen-peroxide oxidoreductase | 2 H2O2 → 2 H2O + O2 | cytosol | 1.11.1.21, 1.11.1.6 | AXX16_RS15490 and AXX16_RS09905 | -
10-Formyltetrahydrofolate amidohydrolase | H2O + 10-Formyltetrahydrofolate → Formate + H+ + Tetrahydrofolate | cytosol | 3.5.1.10 | AXX16_RS10060 and AXX16_RS13225 | -
Formate:NAD+ oxidoreductase | NAD + Formate → NADH + CO2 | cytosol | 1.17.1.9, 1.2.1.2 | (AXX16_RS11030 and AXX16_RS11040 and AXX16_RS15020) or AXX16_RS02420 or AXX16_RS02410 or AXX16_RS02415 or AXX16_RS11075 | -
L-Glutamate:ferredoxin oxidoreductase (transaminating) | 2 L-Glutamate + 2 Oxidizedferredoxin ⇌ 2-Oxoglutarate + L-Glutamine + 2 H+ + 2 Reducedferredoxin | cytosol | 1.4.7.1 | AXX16_RS18070 | -
2-Phosphoglycolate phosphohydrolase | H2O + 2-Phosphoglycolate → Phosphate + Glycolate | cytosol | 3.1.3.18 | AXX16_RS04010 | -

Subsystem: Glyoxylate and dicarboxylate metabolism